One subsystem of Path2Models BMID000000142571, a genome-scale metabolic model of Chlamydia trachomatis F/SotonF3: 13 reactions and 20 genes.
The model assigns no subsystems; reactions are grouped by the KEGG pathway of their KEGG reaction, so a group may be only a fragment of its pathway. Arrows are two-way because the pipeline did not curate directions.

reaction | equation | compartment | EC | gene rule | PMID
protoheme ferro-lyase (protoporphyrin-forming) | 2 H(+) + heme b <-> Fe(2+) + Protoporphyrin | intracellular | 4.99.1.1 | SOTONF3_00514 or MetaCyc_GJU4_515_MONOMER | -
protoporphyrinogen-IX:oxygen oxidoreductase | 3 hydrogen peroxide + Protoporphyrin <-> protoporphyrinogen(2-) + 3 dioxygen | intracellular | 1.3.3.4 | SOTONF3_00794 or MetaCyc_GJU4_790_MONOMER | -
Coproporphyrinogen:oxygen oxidoreductase(decarboxylating) | 2 H(+) + dioxygen + coproporphyrinogen III(4-) <-> 2 CO(2) + 2 H2O + protoporphyrinogen(2-) | intracellular | 1.3.3.3 | SOTONF3_00055 or SOTONF3_00795 or MetaCyc_GJU4_791_MONOMER | -
coproporphyrinogen-III:S-adenosyl-L-methionine oxidoreductase(decarboxylating) | 2 CO(2) + 2 5'-deoxyadenosine + protoporphyrinogen(2-) + 2 L-methionine zwitterion <-> 2 S-adenosyl-L-methionine + coproporphyrinogen III(4-) | intracellular | 1.3.99.22 | SOTONF3_00055 or SOTONF3_00795 or MetaCyc_GJU4_55_MONOMER | -
Uroporphyrinogen-III carboxy-lyase | 4 H(+) + uroporphyrinogen III(8-) <-> 4 CO(2) + coproporphyrinogen III(4-) | intracellular | 4.1.1.37 | SOTONF3_00796 or MetaCyc_GJU4_792_MONOMER | -
Uroporphyrinogen I carboxy-lyase | 4 H(+) + uroporphyrinogen I <-> 4 CO(2) + coproporphyrinogen I | intracellular | 4.1.1.37 | SOTONF3_00796 or MetaCyc_GJU4_792_MONOMER | -
protoporphyrinogen IX:menaquinone oxidoreductase | Protoporphyrin + 3 Menaquinol <-> protoporphyrinogen(2-) + 3 Menaquinone | intracellular | 1.3.5.3 | SOTONF3_00794 | -
Hydroxymethylbilane hydro-lyase(cyclizing) | H2O + uroporphyrinogen III(8-) <-> preuroporphyrinogen(8-) | intracellular | 4.2.1.75 | SOTONF3_00457 | -
porphobilinogen:(4-[2-carboxyethyl]-3-[carboxymethyl]pyrrol-2-yl)methyltransferase (hydrolysing) | H2O + 4 porphobilinogen(1-) <-> 4 NH4(+) + preuroporphyrinogen(8-) | intracellular | 2.5.1.61, 4.2.1.24, 4.3.1.8 | SOTONF3_00308 | -
5-aminolevulinate hydro-lyase (adding 5-aminolevulinate and cyclizing; porphobilinogen-forming) | H(+) + 2 H2O + porphobilinogen(1-) <-> 2 5-aminolevulinate | intracellular | 4.2.1.24 | SOTONF3_00669 or MetaCyc_GJU4_667_MONOMER | -
(S)-4-Amino-5-oxopentanoate 4,5-aminomutase | 5-aminolevulinate <-> (S)-4-amino-5-oxopentanoic acid zwitterion | intracellular | 5.4.3.8 | SOTONF3_00217 or MetaCyc_GJU4_221_MONOMER | -
L-glutamate-semialdehyde: NADP+ oxidoreductase(L-glutamyl-tRNA(Glu)-forming) | H(+) + NADPH + L-glutamyl-tRNA(Glu) <-> (S)-4-amino-5-oxopentanoic acid zwitterion + NADP(+) + tRNA(Glu) | intracellular | 1.2.1.70 | SOTONF3_00701 or MetaCyc_GJU4_699_MONOMER | -
L-glutamate:tRNA(Glu) ligase (AMP-forming) | ATP + L-glutamate + tRNA(Glu) <-> diphosphate(3-) + AMP + L-glutamyl-tRNA(Glu) | intracellular | 6.1.1.17, 6.1.1.24 | SOTONF3_00470 or MetaCyc_GJU4_472_MONOMER | -

Genes: SOTONF3_00055, SOTONF3_00795, MetaCyc_GJU4_55_MONOMER, SOTONF3_00514, MetaCyc_GJU4_515_MONOMER, SOTONF3_00794, MetaCyc_GJU4_790_MONOMER, SOTONF3_00796, MetaCyc_GJU4_792_MONOMER, SOTONF3_00457, SOTONF3_00308, SOTONF3_00669, MetaCyc_GJU4_667_MONOMER, SOTONF3_00217, MetaCyc_GJU4_221_MONOMER, SOTONF3_00701, MetaCyc_GJU4_699_MONOMER, SOTONF3_00470, MetaCyc_GJU4_472_MONOMER, MetaCyc_GJU4_791_MONOMER

Subsystem: Porphyrin and chlorophyll metabolism